Path2Models BMID000000142789: Biosynthesis of vancomycin group antibiotics
Organism: Streptococcus mutans GS-5
1 reaction and 1 gene.
The model assigns no subsystems; reactions are grouped by the KEGG pathway of their KEGG reaction, so a group may be only a fragment of its pathway. Arrows are two-way because the pipeline did not curate directions.

- H2O + dTDP-4-dehydro-6-deoxy-alpha-D-glucose <=> dTDP-alpha-D-glucose in the intracellular. dTDPglucose 4,6-hydro-lyase (EC 4.2.1.46), encoded by SMUGS5_06505.